# Viral life cycle - HIV-1 - Pseudomonas aeruginosa LESB58
KEGG pathway pag03250
Organism: Pseudomonas aeruginosa LESB58 (Prokaryotes > Bacteria > other Gammaproteobacteria > Pseudomonas)
Projected from a reference pathway through KEGG orthologs, so not all of it need apply to this organism.
Class: Genetic Information Processing > Information processing in viruses

Genes:
- ppiA (PLES_18401): peptidyl-prolyl cis-trans isomerase A [K03767; EC 5.2.1.8]
